One subsystem of Model Exported from COBRA Toolbox (emilpaulitz/PCM), a genome-scale metabolic model of Arabidopsis thaliana: 14 reactions and 13 genes.

reaction | equation | compartment | EC | gene rule | PMID
Diffusion of selenate (analogously to SO4) | Selenate [cytosol] <=> Selenate [chloroplast] | several | - | - | -
ATP:selenate adenylyltransferase | Adenosine 5-triphosphate + H+, proton + Selenate => Diphosphate, Pyrophosphate + Adenylyl selenate | chloroplast | 2.7.7.4 | APS3 [At4g14680] or APS4 [At5g43780] or APS1 [At3g22890] or APS2 [At1g19920] | -
hydrogen selenide:NADP+ oxidoreductase | 3 Nicotinamide adenine dinucleotide phosphate - reduced + 5 H+, proton + Selenite => 3 H2O, water + 3 Nicotinamide adenine dinucleotide phosphate + Hydrogen selenide | chloroplast | 1.8.1.9 | HHK36_011873 or HHK36_019769 or lcl_JABCRI010000007.1_prot_KAF8403768.1_1320 | -
Hydrogen-sulfide:ferredoxin oxidoreductase | 3 H2O, water + 6 Oxidized ferredoxin + Hydrogen selenide <=> 8 H+, proton + 6 Reduced ferredoxin + Selenite | chloroplast | 1.8.7.1 | HHK36_011908 or HHK36_017321 | -
S-adenosyl-L-methionine:thiol S-methyltransferase | S-Adenosylmethionine + L-Selenocysteine <=> Adenosylhomocysteine + H+, proton + Se-Methyl-L-selenocysteine | chloroplast | 2.1.1.9 | Q4VNK0 | -
S-adenosyl-L-methionine:methaneselenol Se-methyltransferase | S-Adenosylmethionine + Methaneselenol <=> Adenosylhomocysteine + H+, proton + Dimethyl selenide | chloroplast | 2.1.1.- | - | -
Se-methyl-L-selenocysteine methaneselenol-lyase (deaminating; pyruvate-forming) | H2O, water + Se-Methyl-L-selenocysteine => Ammonia + Pyruvate + Methaneselenol | chloroplast | 4.4.1.1, 4.4.1.13 | CBL [At3g57050] | -
selenocystathionine L-homocysteine-lyase (deaminating) | H2O, water + L-Selenocystathionine => Ammonia + Pyruvate + Selenohomocysteine | chloroplast | 4.4.1.13 | CBL [At3g57050] | -
Transport of Selenohomocysteine | Selenohomocysteine [chloroplast] => Selenohomocysteine [cytosol] | several | - | - | -
O3-Acetyl-L-serine acetate-lyase (adding hydrogen sulfide) | O-Acetyl-L-serine + Hydrogen selenide => Acetate + H+, proton + L-Selenocysteine | chloroplast | 2.5.1.47 | HHK36_019989 | -
plant cystathionine gamma-synthase | O-Phosphohomoserine + L-Selenocysteine => Orthophosphate + L-Selenocystathionine | chloroplast | 2.5.1.48 | MTO1 [At3g01120] | -
Boundary reactions, cytosol, both ways: Selenate.
Boundary reactions, cytosol, leaves the system: Selenohomocysteine.
Boundary reactions, chloroplast, leaves the system: Dimethyl selenide.

Subsystem: Selenocompound metabolism